# De Novo Triacylglycerol Biosynthesis TG(22:2(13Z,16Z)/24:1(15Z)/24:1(15Z)) (SMP0068347, PW069357)

Organism: Mus musculus
Category: Metabolic

## Description
A triglyceride (TG, triacylglycerol, TAG, or triacylglyceride) is an ester derived from glycerol and three fatty acids. Triglycerides are the main constituents of body fat in humans and other animals, as well as vegetable fat. They are also present in the blood to enable the bidirectional transference of adipose fat and blood glucose from the liver, and are a major component of human skin oils (Wikipedia). De novo biosynthesis of triglycerides is also known as the phosphatidic acid pathway, and it is mainly associated with the liver and adipose tissue. All membrane-localized enzymes are coloured dark green in the image. First, dihydroxyacetone phosphate (or glycerone phosphate) from glycolysis is used by the cytosolic enzyme glycerol-3-phosphate dehydrogenase [NAD(+)] to synthesize sn-glycerol 3-phosphate. Second, the mitochondrial outer membrane enzyme glycerol-3-phosphate acyltransferase esterifies an acyl-group to the sn-1 position of sn-glycerol 3-phosphate to form 1-acyl-sn-glycerol 3-phosphate (lysophosphatidic acid or LPA). The next three steps are localized to the endoplasmic reticulum membrane. The enzyme 1-acyl-sn-glycerol-3-phosphate acyltransferase converts LPA into phosphatidic acid (1,2-diacyl-sn-glycerol 3-phosphate) by esterifying an acyl-group to the sn-2 position of the glycerol backbone. Next, magnesium-dependent phosphatidate phosphatase catalyzes the conversion of phosphatidic acid into diacylglycerol. Last, the enzyme diacylglycerol O-acyltransferase synthesizes triacylglycerol from diacylglycerol and a fatty acyl-CoA.

## Reactions
1. NADH + Dihydroxyacetone phosphate + Hydrogen Ion => NAD + Glycerol 3-phosphate; catalysed by Glycerol-3-phosphate dehydrogenase [NAD(+)], cytoplasmic (Gpd1)
2. Docosadienoyl-CoA + Glycerol 3-phosphate => Coenzyme A + LPA(22:2(13Z,16Z)/0:0); catalysed by Glycerol-3-phosphate acyltransferase 1, mitochondrial (Gpam)
3. Transport: LPA(22:2(13Z,16Z)/0:0) [Mitochondrial Outer Membrane] => LPA(22:2(13Z,16Z)/0:0) [Endoplasmic Reticulum Membrane]
4. Nervonoyl-CoA + LPA(22:2(13Z,16Z)/0:0) => Coenzyme A + PA(22:2(13Z,16Z)/24:1(15Z)); catalysed by 1-acyl-sn-glycerol-3-phosphate acyltransferase beta (Agpat2)
5. Water + PA(22:2(13Z,16Z)/24:1(15Z)) => DG(22:2(13Z,16Z)/24:1(15Z)/0:0) + Phosphate; catalysed by Phosphatidate phosphatase LPIN1 (Lpin1)
6. Nervonoyl-CoA + DG(22:2(13Z,16Z)/24:1(15Z)/0:0) => Coenzyme A + TG(22:2(13Z,16Z)/24:1(15Z)/24:1(15Z)); catalysed by Diacylglycerol O-acyltransferase 1 (Dgat1)

## Linked pathways
Glycolysis via Dihydroxyacetone phosphate

## Proteins
Diacylglycerol O-acyltransferase 1 (Dgat1, Q9Z2A7); Glycerol-3-phosphate acyltransferase 1, mitochondrial (Gpam, Q61586); Phosphatidate phosphatase LPIN1 (Lpin1, Q91ZP3); 1-acyl-sn-glycerol-3-phosphate acyltransferase beta (Agpat2, Q8K3K7); Glycerol-3-phosphate dehydrogenase [NAD(+)], cytoplasmic (Gpd1, P13707)

## Metabolites
Coenzyme A; DG(22:2(13Z,16Z)/24:1(15Z)/0:0); Dihydroxyacetone phosphate; Docosadienoyl-CoA; Glycerol 3-phosphate; Hydrogen Ion; LPA(22:2(13Z,16Z)/0:0); NAD; NADH; Nervonoyl-CoA; PA(22:2(13Z,16Z)/24:1(15Z)); Phosphate; TG(22:2(13Z,16Z)/24:1(15Z)/24:1(15Z)); Water